One subsystem of AGORA2 Roseburia intestinalis L1 82, a genome-scale metabolic model of Roseburia intestinalis L1 82, version 2.01: 16 reactions and 20 genes.

reaction | equation | compartment | EC | gene rule | PMID
acetylglutamate kinase | N-acetyl-L-glutamate(2-) + ATP => N-acetyl-L-gamma-glutamyl phosphate(3-) + ADP | cytosol | 2.7.2.8 | 536231.5.2944_19_1.peg or 536231.5.2945.peg | -
acetylornithine transaminase | N(2)-acetyl-L-ornithine + 2-Oxoglutarate <=> 2-acetamido-5-oxopentanoate + L-glutamate | cytosol | 2.6.1.11 | 536231.5.2946_7.peg | -
glutamate 5-kinase | ATP + L-glutamate => ADP + L-Glutamate 5-phosphate | cytosol | 2.7.2.11 | 536231.5.710.peg | -
Glutamate-5-semialdehyde dehydrogenase, reversible | L-Glutamate 5-phosphate + H+ + NADPH <=> L-Glutamate 5-semialdehyde + NADP+ + phosphate | cytosol | 1.2.1.41 | 536231.5.713.peg | -
allophanate hydrolase | Allophanate + H2O + 3 H+ => 2 CO2 + 2 Ammonium | cytosol | 3.5.1.54 | 536231.5.peg.1211 | -
arginine decarboxylase | L-arginine + H+ => agmatinium(2+) + CO2 | cytosol | 4.1.1.19 | 536231.5.peg.1189 or 536231.5.peg.1695 | -
Agmantine deiminase | agmatinium(2+) + H2O => N-Carbamoylputrescine + Ammonium | cytosol | 3.5.3.12 | 536231.5.peg.1699 | -
N-Carbamoylputrescine amidase | H2O + 2 H+ + N-Carbamoylputrescine => CO2 + Ammonium + Putrescine | cytosol | 3.5.1.53 | 536231.5.peg.1700 | -
Carbamate kinase | ATP + CO2 + Ammonium => ADP + Carbamoyl phosphate + 2 H+ | cytosol | - | 536231.5.peg.2776 | -
N-acetylornithine carbamoyltransferase | N(2)-acetyl-L-ornithine + Carbamoyl phosphate => N-Acetyl-L-citrulline + phosphate | cytosol | 2.1.3.9 | 536231.5.peg.192 | -
L-Erythro-4-Hydroxyglutamate:2-Oxoglutarate Aminotransferase | 2-Oxoglutarate + erythro-4-hydroxy-L-glutamate(1-) => 4-hydroxy-2-oxoglutarate(2-) + L-glutamate | cytosol | 2.6.1.1 | 536231.5.peg.107 or 536231.5.peg.1072 or 536231.5.peg.2804 or 536231.5.peg.506 | -
2-dehydro-3-deoxy-phosphogluconate aldolase | 4-hydroxy-2-oxoglutarate(2-) <=> glyoxylate + Pyruvate | cytosol | 4.1.2.14 | 536231.5.peg.283 | -
methylthioadenosine nucleosidase | 5-Methylthioadenosine + H2O => 5-Methylthio-D-ribose + Adenine | cytosol | 3.2.2.16 | 536231.5.peg.1294 | -
5-Methylthioribose-1-Phosphate Isomerase | 5-Methylthio-5-deoxy-D-ribose 1-phosphate <=> 5-Methylthio-5-deoxy-D-ribulose 1-phosphate | cytosol | 5.3.1.23 | 536231.5.peg.3108 | -
L-ProlineNADP+ 5-oxidoreductase | NADP+ + L-proline <=> 1-Pyrroline-5-carboxylate + 2 H+ + NADPH | cytosol | 1.5.1.2 | 536231.5.peg.511 | -
L-ProlineNAD+ 5-Oxidoreductase | NAD+ + L-proline => 1-Pyrroline-5-carboxylate + 2 H+ + NADH | cytosol | 1.5.1.2, 1.5.99.8 | 536231.5.peg.511 | -

Subsystem: Arginine and proline metabolism